Pathway: Riboflavin metabolism - Lactobacillus acidophilus NCFM
KEGG pathway lac00740
Organism: Lactobacillus acidophilus NCFM (Prokaryotes > Bacteria > Bacilli > Lactobacillus)
Derived from the reference map by orthology, which does not show that the pathway is active here.
Class: Metabolism > Metabolism of cofactors and vitamins

Reactions:
- Riboflavin => FMN. ATP + Riboflavin <=> ADP + FMN (R00549, EC 2.7.1.26). Catalysed by riboflavin kinase / FMN adenylyltransferase: ribC (LBA1252).
- FMN => FAD. ATP + FMN <=> Diphosphate + FAD (R00161, EC 2.7.7.2). Catalysed by riboflavin kinase / FMN adenylyltransferase: ribC.
- FMN => Reduced FMN. Reduced FMN + NAD+ <=> FMN + NADH + H+ (R05705, EC 1.5.1.36). Catalysed by flavin reductase (NADH) subunit 1: LBA1834; flavin reductase (NADH) subunit 2: LBA1833.
- Riboflavin => Reduced riboflavin. Reduced riboflavin + NAD+ <=> Riboflavin + NADH + H+ (R09750, EC 1.5.1.36). Catalysed by flavin reductase (NADH) subunit 1: LBA1834; flavin reductase (NADH) subunit 2: LBA1833.
- FAD => FADH2. FADH2 + NAD+ <=> FAD + NADH + H+ (R09748, EC 1.5.1.36). Catalysed by flavin reductase (NADH) subunit 1: LBA1834; flavin reductase (NADH) subunit 2: LBA1833.
- Dimethylallyl diphosphate => Dimethylallyl phosphate. Dimethylallyl diphosphate + H2O <=> Dimethylallyl phosphate + Orthophosphate (R12896, EC 3.6.1.-). Catalysed by ADP-ribose diphosphatase: LBA0819.
